Arachidonic acid metabolism in Pseudomonas luteola
Subsystem of 47886.11 (emmamglass/ProbioticsAndWomensHealth), a genome-scale metabolic model of Pseudomonas luteola. It holds 6 reactions and 3 genes.
The model file names no subsystems; reactions are grouped by the subsystem or pathway that their identifiers have in BiGG, VMH, KEGG or MetaCyc, so a group may be only a fragment of its pathway.
Gene identifiers with a prefix, such as plul:FOB45_12565, appear to be sequence matches in KEGG and can belong to other species.

1. Glutathione: 15-HPETE oxidoreductase (rxn04841_c), EC 1.11.1.9
   15(S)-HPETE + 2 GSH -> Oxidized glutathione + 15(S)-HETE + H2O  (cytosol)
   Genes: plul:FOB45_12565 or plul:FOB45_09055

2. Glutathione: 5-HPETE oxidoreductase (rxn04840_c), EC 1.11.1.9
   5(S)-HPETE + 2 GSH -> 5-HETE + H2O + Oxidized glutathione  (cytosol)
   Genes: plul:FOB45_12565 or plul:FOB45_09055

3. 5,6-EET hydrolase (rxn04914_c), EC 3.3.2.10
   5,6-DHET -> 5,6-EET + H2O  (cytosol)
   Genes: sch:Sphch_3450

4. 11,12-EET hydrolase (rxn04912_c), EC 3.3.2.10
   11,12-DHET -> 11,12-EET + H2O  (cytosol)
   Genes: sch:Sphch_3450

5. 8,9-EET hydrolase (rxn04913_c), EC 3.3.2.10
   8,9-DHET -> 8,9-EET + H2O  (cytosol)
   Genes: sch:Sphch_3450

6. 14,15-EET hydrolase (rxn04911_c), EC 3.3.2.10
   14,15-DHET -> 14,15-EET + H2O  (cytosol)
   Genes: sch:Sphch_3450